A KEGG organism pathway
Organism: Propionimicrobium sp. PCR01-08-3 (Prokaryotes > Bacteria > Actinomycetota > Propionimicrobium) (part 2 of 6)
Derived from the reference map by orthology, which does not show that the pathway is active here.

Reaction sequence 20:
4. Enzyme N6-(dihydrolipoyl)lysine <=> Enzyme N6-(lipoyl)lysine. Enzyme N6-(dihydrolipoyl)lysine + NAD+ <=> Enzyme N6-(lipoyl)lysine + NADH + H+ (R07618, EC 1.8.1.4). Catalysed by dihydrolipoyl dehydrogenase: lpdA, QQ658_12485.

Reaction sequence 21:
1. D-Glucose 1-phosphate <=> dTDP-glucose. dTTP + D-Glucose 1-phosphate <=> Diphosphate + dTDP-glucose (R02328, EC 2.7.7.24). Catalysed by glucose-1-phosphate thymidylyltransferase: rfbA (QQ658_14225).
2. dTDP-glucose <=> dTDP-4-oxo-6-deoxy-D-glucose. dTDP-glucose <=> dTDP-4-oxo-6-deoxy-D-glucose + H2O (R06513, EC 4.2.1.46). Catalysed by dTDP-glucose 4,6-dehydratase: rfbB (QQ658_14210).
3. dTDP-4-oxo-6-deoxy-D-glucose <=> dTDP-4-dehydro-beta-L-rhamnose (R06514, EC 5.1.3.13). Catalysed by dTDP-4-dehydrorhamnose 3,5-epimerase/reductase: QQ658_14215.
4. dTDP-4-dehydro-beta-L-rhamnose <=> dTDP-L-rhamnose. dTDP-L-rhamnose + NADP+ <=> dTDP-4-dehydro-beta-L-rhamnose + NADPH + H+ (R02777, EC 1.1.1.133). Catalysed by dTDP-4-dehydrorhamnose 3,5-epimerase/reductase: QQ658_14215.

Reaction sequence 22:
1. Octanoyl-[acp] <=> [Lipoyl-carrier protein E2]-N6-octanoyl-L-lysine. Octanoyl-[acp] + Lipoyl-carrier protein E2 <=> [Lipoyl-carrier protein E2]-N6-octanoyl-L-lysine + Acyl-carrier protein (R12427, EC 2.3.1.181). Catalysed by lipoyl(octanoyl) transferase: lipB (QQ658_03870).
2. [Lipoyl-carrier protein E2]-N6-octanoyl-L-lysine <=> Enzyme N6-(dihydrolipoyl)lysine. [Lipoyl-carrier protein E2]-N6-octanoyl-L-lysine + [Fe-S] cluster scaffold protein carrying a [4Fe-4S]2+ cluster + 2 S-Adenosyl-L-methionine + 2 Reduced [2Fe-2S] ferredoxin + 8 H+ <=> Enzyme N6-(dihydrolipoyl)lysine + [Fe-S] cluster scaffold protein + 2 Hydrogen sulfide + 4 Fe2+ + 2 L-Methionine + 2 5'-Deoxyadenosine + 2 Oxidized [2Fe-2S] ferredoxin (R12423, EC 2.8.1.8). Catalysed by lipoyl synthase: lipA (QQ658_03875).
3. From the substrate of step 1: Octanoyl-[acp] <=> [Glycine cleavage system H]-N6-octanoyl-L-lysine. Octanoyl-[acp] + Glycine cleavage system H <=> [Glycine cleavage system H]-N6-octanoyl-L-lysine + Acyl-carrier protein (R12428, EC 2.3.1.181). Catalysed by lipoyl(octanoyl) transferase: lipB.
4. [Glycine cleavage system H]-N6-octanoyl-L-lysine <=> Dihydrolipoylprotein. [Glycine cleavage system H]-N6-octanoyl-L-lysine + [Fe-S] cluster scaffold protein carrying a [4Fe-4S]2+ cluster + 2 S-Adenosyl-L-methionine + 2 Reduced [2Fe-2S] ferredoxin + 8 H+ <=> Dihydrolipoylprotein + [Fe-S] cluster scaffold protein + 2 Hydrogen sulfide + 4 Fe2+ + 2 L-Methionine + 2 5'-Deoxyadenosine + 2 Oxidized [2Fe-2S] ferredoxin (R12424, EC 2.8.1.8). Catalysed by lipoyl synthase: lipA.

Reaction sequence 23:
1. UDP-N-acetyl-alpha-D-glucosamine <=> UDP-2-acetamido-2,6-dideoxy-beta-L-arabino-hexos-4-ulose. UDP-N-acetyl-alpha-D-glucosamine <=> UDP-2-acetamido-2,6-dideoxy-beta-L-arabino-hexos-4-ulose + H2O (R09697, EC 4.2.1.115). Catalysed by UDP-N-acetylglucosamine 4,6-dehydratase: QQ658_01140.
2. UDP-2-acetamido-2,6-dideoxy-beta-L-arabino-hexos-4-ulose <=> UDP-2-acetamido-2,6-dideoxy-beta-L-lyxo-4-hexulose (R12553, EC 1.1.1.367). Catalysed by UDP-2-acetamido-2,6-beta-L-arabino-hexul-4-ose reductase: QQ658_01130.
3. UDP-2-acetamido-2,6-dideoxy-beta-L-lyxo-4-hexulose <=> UDP-2-acetamido-2,6-dideoxy-beta-L-talose. UDP-2-acetamido-2,6-dideoxy-beta-L-lyxo-4-hexulose + NADPH + H+ <=> UDP-2-acetamido-2,6-dideoxy-beta-L-talose + NADP+ (R12552, EC 1.1.1.367). Catalysed by UDP-2-acetamido-2,6-beta-L-arabino-hexul-4-ose reductase: QQ658_01130.
4. UDP-2-acetamido-2,6-dideoxy-beta-L-talose <=> UDP-N-acetyl-beta-L-fucosamine (R10676, EC 5.1.3.28). Catalysed by UDP-N-acetyl-L-fucosamine synthase: wecB (QQ658_01125).

Reaction sequence 24:
1. 5-(2-Hydroxyethyl)-4-methylthiazole <=> 4-Methyl-5-(2-phosphooxyethyl)thiazole. ATP + 5-(2-Hydroxyethyl)-4-methylthiazole <=> ADP + 4-Methyl-5-(2-phosphooxyethyl)thiazole (R04448, EC 2.7.1.50). Catalysed by hydroxyethylthiazole kinase: thiM (QQ658_02945), thiM (QQ658_11420).
2. New starting compound: 4-Amino-5-hydroxymethyl-2-methylpyrimidine <=> 4-Amino-2-methyl-5-(phosphooxymethyl)pyrimidine. ATP + 4-Amino-5-hydroxymethyl-2-methylpyrimidine <=> ADP + 4-Amino-2-methyl-5-(phosphooxymethyl)pyrimidine (R03471, EC 2.7.1.49). Catalysed by hydroxymethylpyrimidine/phosphomethylpyrimidine kinase: thiD (QQ658_02950).
3. 4-Amino-2-methyl-5-(phosphooxymethyl)pyrimidine <=> 4-Amino-5-hydroxymethyl-2-methylpyrimidine diphosphate. ATP + 4-Amino-2-methyl-5-(phosphooxymethyl)pyrimidine <=> ADP + 4-Amino-5-hydroxymethyl-2-methylpyrimidine diphosphate (R04509, EC 2.7.4.7). Catalysed by hydroxymethylpyrimidine/phosphomethylpyrimidine kinase: thiD.
4. 4-Amino-5-hydroxymethyl-2-methylpyrimidine diphosphate + 4-Methyl-5-(2-phosphooxyethyl)thiazole <=> Thiamin monophosphate. 4-Amino-5-hydroxymethyl-2-methylpyrimidine diphosphate + 4-Methyl-5-(2-phosphooxyethyl)thiazole <=> Diphosphate + Thiamin monophosphate (R03223, EC 2.5.1.3). Catalysed by thiamine-phosphate pyrophosphorylase: QQ658_11425.

Reaction sequence 25:
1. 3-Phospho-D-glycerate <=> 3-Phosphonooxypyruvate. 3-Phospho-D-glycerate + NAD+ <=> 3-Phosphonooxypyruvate + NADH + H+ (R01513, EC 1.1.1.95). Catalysed by D-3-phosphoglycerate dehydrogenase / 2-oxoglutarate reductase: serA (QQ658_05465), QQ658_10385, QQ658_14325.
2. 3-Phosphonooxypyruvate <=> O-Phospho-L-serine. O-Phospho-L-serine + 2-Oxoglutarate <=> 3-Phosphonooxypyruvate + L-Glutamate (R04173, EC 2.6.1.52). Catalysed by phosphoserine aminotransferase: serC (QQ658_14330).
3. O-Phospho-L-serine <=> L-Serine. O-Phospho-L-serine + H2O <=> L-Serine + Orthophosphate (R00582, EC 3.1.3.3). Catalysed by phosphoserine / homoserine phosphotransferase: thrH.

Reaction sequence 26:
1. Chorismate <=> Prephenate (R01715, EC 5.4.99.5). Catalysed by chorismate mutase: QQ658_02550.
2. Prephenate <=> Phenylpyruvate. Prephenate <=> Phenylpyruvate + H2O + CO2 (R01373, EC 4.2.1.51). Catalysed by prephenate dehydratase: pheA (QQ658_14630).
3. Phenylpyruvate <=> L-Phenylalanine. L-Phenylalanine + 2-Oxoglutarate <=> Phenylpyruvate + L-Glutamate (R00694, EC 2.6.1.57, 2.6.1.9). Catalysed by histidinol-phosphate aminotransferase: QQ658_05865; aromatic-amino-acid transaminase: QQ658_02010.

Reaction sequence 27:
1. Chorismate <=> Prephenate. Reaction R01715 (QQ658_02550), as in step 1 of reaction sequence 26.
2. Prephenate <=> 3-(4-Hydroxyphenyl)pyruvate. Prephenate + NAD+ <=> 3-(4-Hydroxyphenyl)pyruvate + CO2 + NADH + H+ (R01728, EC 1.3.1.12). Catalysed by prephenate dehydrogenase: QQ658_06155.
3. 3-(4-Hydroxyphenyl)pyruvate <=> L-Tyrosine. L-Tyrosine + 2-Oxoglutarate <=> 3-(4-Hydroxyphenyl)pyruvate + L-Glutamate (R00734, EC 2.6.1.57, 2.6.1.9). Catalysed by histidinol-phosphate aminotransferase: QQ658_05865; aromatic-amino-acid transaminase: QQ658_02010.

Reaction sequence 28:
1. L-Glutamate <=> L-Glutamyl 5-phosphate. ATP + L-Glutamate <=> ADP + L-Glutamyl 5-phosphate (R00239, EC 2.7.2.11). Catalysed by glutamate 5-kinase: proB (QQ658_03980).
2. L-Glutamyl 5-phosphate <=> L-Glutamate 5-semialdehyde. L-Glutamate 5-semialdehyde + Orthophosphate + NADP+ <=> L-Glutamyl 5-phosphate + NADPH + H+ (R03313, EC 1.2.1.41). Catalysed by glutamate-5-semialdehyde dehydrogenase: QQ658_04290.
3. L-Glutamate 5-semialdehyde <=> (S)-1-Pyrroline-5-carboxylate. L-Glutamate 5-semialdehyde <=> (S)-1-Pyrroline-5-carboxylate + H2O (R03314). Non-enzymatic.
4. (S)-1-Pyrroline-5-carboxylate <=> L-Proline. L-Proline + NADP+ <=> (S)-1-Pyrroline-5-carboxylate + NADPH + H+ (R01251, EC 1.5.1.2). Catalysed by pyrroline-5-carboxylate reductase: QQ658_09185, proC (QQ658_11015).

Reaction sequence 29:
1. Carbamoyl phosphate + L-Ornithine <=> L-Citrulline. Carbamoyl phosphate + L-Ornithine <=> Orthophosphate + L-Citrulline (R01398, EC 2.1.3.3). Catalysed by ornithine carbamoyltransferase: argF (QQ658_14495).
2. L-Citrulline + L-Aspartate <=> N-(L-Arginino)succinate. ATP + L-Citrulline + L-Aspartate <=> AMP + Diphosphate + N-(L-Arginino)succinate (R01954, EC 6.3.4.5). Catalysed by argininosuccinate synthase: argG (QQ658_14705).
3. N-(L-Arginino)succinate <=> L-Arginine + Fumarate. N-(L-Arginino)succinate <=> Fumarate + L-Arginine (R01086, EC 4.3.2.1). Catalysed by argininosuccinate lyase: argH (QQ658_08045).

Reaction sequence 30:
1. L-Serine <=> O-Acetyl-L-serine. L-Serine + Acetyl-CoA <=> O-Acetyl-L-serine + CoA (R00586, EC 2.3.1.30). Catalysed by serine O-acetyltransferase: cysE (QQ658_02555).
2. O-Acetyl-L-serine + Hydrogen sulfide <=> L-Cysteine. O-Acetyl-L-serine + Hydrogen sulfide <=> L-Cysteine + Acetate (R00897, EC 2.5.1.47). Catalysed by cysteine synthase: cysK (QQ658_02560), cysK (QQ658_13890).

Reaction sequence 31:
1. Acetyl-CoA <=> Acetyl phosphate. Acetyl-CoA + Orthophosphate <=> CoA + Acetyl phosphate (R00230, EC 2.3.1.8). Catalysed by phosphate acetyltransferase: pta (QQ658_11490), pta (QQ658_14310); putative phosphotransacetylase: pduL (QQ658_06775).
2. Acetyl phosphate <=> Acetate. ATP + Acetate <=> ADP + Acetyl phosphate (R00315, EC 2.7.2.1). Catalysed by acetate kinase: QQ658_14285.

Reaction sequence 32:
1. L-Proline <=> (S)-1-Pyrroline-5-carboxylate. L-Proline + Quinone <=> (S)-1-Pyrroline-5-carboxylate + Hydroquinone (R01253, EC 1.5.5.2). Catalysed by proline dehydrogenase: QQ658_11030; RHH-type transcriptional regulator, proline utilization regulon repressor / proline dehydrogenase / delta 1-pyrroline-5-carboxylate dehydrogenase: QQ658_13150.
2. (S)-1-Pyrroline-5-carboxylate <=> L-Glutamate 5-semialdehyde. L-Glutamate 5-semialdehyde <=> (S)-1-Pyrroline-5-carboxylate + H2O (R03314). Non-enzymatic.
3. L-Glutamate 5-semialdehyde <=> L-Glutamate. L-Glutamate 5-semialdehyde + NADP+ + H2O <=> L-Glutamate + NADPH + H+ (R13148, EC 1.2.1.88). Catalysed by RHH-type transcriptional regulator, proline utilization regulon repressor / proline dehydrogenase / delta 1-pyrroline-5-carboxylate dehydrogenase: QQ658_13150.

Reaction sequence 33:
1. Acetyl-CoA + Oxaloacetate <=> Citrate. Reaction R00351 (QQ658_09835, QQ658_14595), as in step 1 of reaction sequence 8.
2. Citrate <=> Isocitrate. Reaction R01325 (acnA), as in step 2 of reaction sequence 8. Then: Reaction R01900 (acnA), as in step 2 of reaction sequence 8. Alternatively: Reaction R01324 (acnA), as in step 2 of reaction sequence 8.
3. Isocitrate <=> 2-Oxoglutarate. Reaction R01899 (QQ658_02660), as in step 3 of reaction sequence 8. Then: Reaction R00268 (QQ658_02660), as in step 3 of reaction sequence 8. Alternatively: Reaction R00267 (QQ658_02660), as in step 3 of reaction sequence 8.
4. 2-Oxoglutarate + Enzyme N6-(lipoyl)lysine => [Dihydrolipoyllysine-residue succinyltransferase] S-succinyldihydrolipoyllysine. 2-Oxoglutarate + Thiamin diphosphate <=> 3-Carboxy-1-hydroxypropyl-ThPP + CO2 (R00621, EC 1.2.4.2). Catalysed by multifunctional 2-oxoglutarate metabolism enzyme: QQ658_05510. Then: 3-Carboxy-1-hydroxypropyl-ThPP + Enzyme N6-(lipoyl)lysine <=> [Dihydrolipoyllysine-residue succinyltransferase] S-succinyldihydrolipoyllysine + Thiamin diphosphate (R03316, EC 1.2.4.2). Catalysed by multifunctional 2-oxoglutarate metabolism enzyme: QQ658_05510. Alternatively: 2-Oxoglutarate + Enzyme N6-(lipoyl)lysine <=> [Dihydrolipoyllysine-residue succinyltransferase] S-succinyldihydrolipoyllysine + CO2 (R01700, EC 1.2.4.2). Catalysed by multifunctional 2-oxoglutarate metabolism enzyme: QQ658_05510.
5. [Dihydrolipoyllysine-residue succinyltransferase] S-succinyldihydrolipoyllysine => Succinyl-CoA + Enzyme N6-(dihydrolipoyl)lysine. Succinyl-CoA + Enzyme N6-(dihydrolipoyl)lysine <=> CoA + [Dihydrolipoyllysine-residue succinyltransferase] S-succinyldihydrolipoyllysine (R02570, EC 2.3.1.61). Catalysed by multifunctional 2-oxoglutarate metabolism enzyme: QQ658_05510.
6. Enzyme N6-(dihydrolipoyl)lysine <=> Enzyme N6-(lipoyl)lysine. Reaction R07618 (lpdA, QQ658_12485), as in step 4 of reaction sequence 20.
- Alternative to steps 4-5: 2-Oxoglutarate <=> Succinyl-CoA. 2 Reduced ferredoxin + Succinyl-CoA + CO2 + 2 H+ <=> 2 Oxidized ferredoxin + 2-Oxoglutarate + CoA (R01197, EC 1.2.7.11, 1.2.7.3). Catalysed by 2-oxoglutarate/2-oxoacid ferredoxin oxidoreductase subunit alpha: QQ658_01915; 2-oxoglutarate/2-oxoacid ferredoxin oxidoreductase subunit beta: QQ658_01910.
7. Succinyl-CoA <=> Succinate. ATP + Succinate + CoA <=> ADP + Orthophosphate + Succinyl-CoA (R00405, EC 6.2.1.5). Catalysed by succinyl-CoA synthetase alpha subunit: sucD (QQ658_02610).
8. Succinate <=> Fumarate. Quinone + Succinate <=> Hydroquinone + Fumarate (R02164, EC 1.3.5.1). Catalysed by succinate dehydrogenase flavoprotein subunit: QQ658_08255; succinate dehydrogenase iron-sulfur subunit: QQ658_08250; succinate dehydrogenase cytochrome b subunit: QQ658_08260.
9. Fumarate <=> (S)-Malate. (S)-Malate <=> Fumarate + H2O (R01082, EC 4.2.1.2). Catalysed by fumarate hydratase, class II: fumC (QQ658_09770).
10. (S)-Malate <=> Oxaloacetate. (S)-Malate + NAD+ <=> Oxaloacetate + NADH + H+ (R00342, EC 1.1.1.37). Catalysed by malate dehydrogenase: QQ658_02645.

Reaction sequence 34 (genes listed for only part of it):
1. Uroporphyrinogen III <=> Precorrin 2. Reaction R03194 (cobA, QQ658_11005), as in step 6 of reaction sequence 7.
2. Precorrin 2 <=> Sirohydrochlorin. Reaction R03947 (cobA), as in step 7 of reaction sequence 7.
3. Sirohydrochlorin <=> Cobalt-sirohydrochlorin. Sirohydrochlorin + Cobalt ion <=> Cobalt-sirohydrochlorin + 2 H+ (R05807, EC 4.99.1.3). Catalysed by sirohydrochlorin cobaltochelatase: QQ658_11895.
4. Cobalt-sirohydrochlorin <=> Cobalt-factor III. Cobalt-sirohydrochlorin + S-Adenosyl-L-methionine <=> Cobalt-factor III + S-Adenosyl-L-homocysteine (R05808, EC 2.1.1.151). Catalysed by precorrin-2/cobalt-factor-2 C20-methyltransferase: cobI (QQ658_11915).
5. Cobalt-factor III <=> Cobalt-precorrin 4. S-Adenosyl-L-methionine + Cobalt-factor III + Reduced acceptor <=> S-Adenosyl-L-homocysteine + Cobalt-precorrin 4 + Acceptor (R11580, EC 2.1.1.272). Catalysed by cobalt-precorrin 5A hydrolase / cobalt-factor III methyltransferase / precorrin-3B C17-methyltransferase: cobJ (QQ658_11900).
6. Cobalt-precorrin 4 <=> Cobalt-precorrin 5A. Cobalt-precorrin 4 + S-Adenosyl-L-methionine <=> Cobalt-precorrin 5A + S-Adenosyl-L-homocysteine (R05810, EC 2.1.1.271). Catalysed by precorrin-4/cobalt-precorrin-4 C11-methyltransferase: cobM (QQ658_11910).
7. Cobalt-precorrin 5A <=> Cobalt-precorrin 5B. Cobalt-precorrin 5A + H2O <=> Cobalt-precorrin 5B + Acetaldehyde (R07772, EC 3.7.1.12). Catalysed by cobalt-precorrin 5A hydrolase / cobalt-factor III methyltransferase / precorrin-3B C17-methyltransferase: cobJ.
8. Cobalt-precorrin 5B <=> Cobalt-precorrin 6. Reaction R07773. No gene is listed for this step.
9. Cobalt-precorrin 6 <=> Cobalt-dihydro-precorrin 6. Cobalt-precorrin 6 + NADH + H+ <=> Cobalt-dihydro-precorrin 6 + NAD+ (R05812, EC 1.3.1.106). Catalysed by precorrin-6A/cobalt-precorrin-6A reductase: QQ658_11835.
10. Cobalt-dihydro-precorrin 6 <=> Cobalt-precorrin 7. Cobalt-dihydro-precorrin 6 + S-Adenosyl-L-methionine <=> Cobalt-precorrin 7 + S-Adenosyl-L-homocysteine + CO2 (R07774, EC 2.1.1.196). Catalysed by precorrin-6B C5,15-methyltransferase / cobalt-precorrin-6B C5,C15-methyltransferase: cbiE (QQ658_11905).
11. Cobalt-precorrin 7 <=> Cobalt-precorrin 8. Cobalt-precorrin 7 + S-Adenosyl-L-methionine <=> Cobalt-precorrin 8 + S-Adenosyl-L-homocysteine (R07775, EC 2.1.1.289). Catalysed by precorrin-6B C5,15-methyltransferase / cobalt-precorrin-6B C5,C15-methyltransferase: cbiE.
12. Cobalt-precorrin 8 <=> Cobyrinate (R05814, EC 5.4.99.60). Catalysed by precorrin-8X/cobalt-precorrin-8 methylmutase: QQ658_11870.
13. Cobyrinate <=> Cob(II)yrinate a,c diamide. Cobyrinate + 2 L-Glutamine + 2 ATP + 2 H2O <=> Cob(II)yrinate a,c diamide + 2 L-Glutamate + 2 ADP + 2 Orthophosphate (R05815, EC 6.3.5.11). Catalysed by cobyrinic acid a,c-diamide synthase: QQ658_11820.

Reaction sequence 35 (genes listed for only part of it):
1. GTP <=> Formamidopyrimidine nucleoside triphosphate. GTP + H2O <=> Formamidopyrimidine nucleoside triphosphate (R00428, EC 3.5.4.16). Catalysed by GTP cyclohydrolase IA: folE (QQ658_11155).
2. Formamidopyrimidine nucleoside triphosphate <=> 2,5-Diaminopyrimidine nucleoside triphosphate. Formamidopyrimidine nucleoside triphosphate + H2O <=> 2,5-Diaminopyrimidine nucleoside triphosphate + Formate (R05046, EC 3.5.4.16). Catalysed by GTP cyclohydrolase IA: folE.
3. 2,5-Diaminopyrimidine nucleoside triphosphate <=> 2,5-Diamino-6-(5'-triphosphoryl-3',4'-trihydroxy-2'-oxopentyl)-amino-4-oxopyrimidine (R05048, EC 3.5.4.16). Catalysed by GTP cyclohydrolase IA: folE.
4. 2,5-Diamino-6-(5'-triphosphoryl-3',4'-trihydroxy-2'-oxopentyl)-amino-4-oxopyrimidine <=> 7,8-Dihydroneopterin 3'-triphosphate. 7,8-Dihydroneopterin 3'-triphosphate + H2O <=> 2,5-Diamino-6-(5'-triphosphoryl-3',4'-trihydroxy-2'-oxopentyl)-amino-4-oxopyrimidine (R04639, EC 3.5.4.16). Catalysed by GTP cyclohydrolase IA: folE.
5. 7,8-Dihydroneopterin 3'-triphosphate <=> Dihydroneopterin phosphate. Reaction R04638. No gene is listed for this step.
6. Dihydroneopterin phosphate <=> 7,8-Dihydroneopterin. Reaction R04621. No gene is listed for this step.
7. 7,8-Dihydroneopterin <=> 6-(Hydroxymethyl)-7,8-dihydropterin. 7,8-Dihydroneopterin <=> Glycolaldehyde + 6-(Hydroxymethyl)-7,8-dihydropterin (R03504, EC 4.1.2.25). Catalysed by 7,8-dihydroneopterin aldolase/epimerase/oxygenase: folB (QQ658_11145).
8. 6-(Hydroxymethyl)-7,8-dihydropterin <=> 6-Hydroxymethyl-7,8-dihydropterin diphosphate. ATP + 6-(Hydroxymethyl)-7,8-dihydropterin <=> AMP + 6-Hydroxymethyl-7,8-dihydropterin diphosphate (R03503, EC 2.7.6.3). Catalysed by 2-amino-4-hydroxy-6-hydroxymethyldihydropteridine diphosphokinase: folK (QQ658_11140).
9. From the product of step 7: 6-(Hydroxymethyl)-7,8-dihydropterin <=> Dihydropteroate. 6-(Hydroxymethyl)-7,8-dihydropterin + 4-Aminobenzoate <=> Dihydropteroate + H2O (R03066, EC 2.5.1.15). Catalysed by dihydropteroate synthase: folP (QQ658_07910), folP (QQ658_11150).
10. From the product of step 8: 6-Hydroxymethyl-7,8-dihydropterin diphosphate <=> Dihydropteroate. 6-Hydroxymethyl-7,8-dihydropterin diphosphate + 4-Aminobenzoate <=> Diphosphate + Dihydropteroate (R03067, EC 2.5.1.15). Catalysed by dihydropteroate synthase: folP.
11. Dihydropteroate <=> Dihydrofolate. ATP + Dihydropteroate + L-Glutamate <=> ADP + Orthophosphate + Dihydrofolate (R02237, EC 6.3.2.12, 6.3.2.17). Catalysed by dihydrofolate synthase / folylpolyglutamate synthase: QQ658_03905.
12. Dihydrofolate <=> Tetrahydrofolate. Tetrahydrofolate + NAD+ <=> Dihydrofolate + NADH + H+ (R00936, EC 1.5.1.3). Catalysed by dihydrofolate reductase: QQ658_03035. Alternatively: Tetrahydrofolate + NADP+ <=> Dihydrofolate + NADPH + H+ (R00939, EC 1.5.1.3). Catalysed by dihydrofolate reductase: QQ658_03035.

Reaction sequence 36 (genes listed for only part of it):
1. beta-D-Glucose 6-phosphate <=> D-Glucono-1,5-lactone 6-phosphate. Reaction R02736 (zwf), as in step 1 of reaction sequence 14. Alternatively: Reaction R10907 (zwf), as in step 1 of reaction sequence 14.
2. D-Glucono-1,5-lactone 6-phosphate <=> 6-Phospho-D-gluconate. Reaction R02035 (pgl, QQ658_01460, QQ658_10235), as in step 2 of reaction sequence 14.
3. 6-Phospho-D-gluconate <=> D-Ribulose 5-phosphate. Reaction R01528 (gndA), as in step 3 of reaction sequence 14. Alternatively: Reaction R10221 (gndA), as in step 3 of reaction sequence 14.
4. D-Ribulose 5-phosphate <=> D-Xylulose 5-phosphate (R01529, EC 5.1.3.1). Catalysed by ribulose-phosphate 3-epimerase: rpe (QQ658_06085).
5. From the product of step 3: D-Ribulose 5-phosphate <=> D-Ribose 5-phosphate. D-Ribose 5-phosphate <=> D-Ribulose 5-phosphate (R01056, EC 5.3.1.6). Catalysed by ribose 5-phosphate isomerase B: QQ658_03735, QQ658_05300, QQ658_10270, rpiB (QQ658_10395).
6. D-Ribose 5-phosphate + D-Xylulose 5-phosphate <=> Sedoheptulose 7-phosphate + D-Glyceraldehyde 3-phosphate. Sedoheptulose 7-phosphate + D-Glyceraldehyde 3-phosphate <=> D-Ribose 5-phosphate + D-Xylulose 5-phosphate (R01641, EC 2.2.1.1). Catalysed by transketolase: tkt (QQ658_03785), QQ658_05290, QQ658_05295, tkt (QQ658_09825).
7. Sedoheptulose 7-phosphate + D-Glyceraldehyde 3-phosphate <=> D-Erythrose 4-phosphate + D-Fructose 6-phosphate. Reaction R08575. No gene is listed for this step.
8. D-Erythrose 4-phosphate + D-Xylulose 5-phosphate <=> D-Fructose 6-phosphate + D-Glyceraldehyde 3-phosphate. D-Fructose 6-phosphate + D-Glyceraldehyde 3-phosphate <=> D-Erythrose 4-phosphate + D-Xylulose 5-phosphate (R01067, EC 2.2.1.1). Catalysed by transketolase: tkt, QQ658_05290, QQ658_05295.
9. D-Fructose 6-phosphate <=> alpha-D-Glucose 6-phosphate. Reaction R13199 (pgi), as in step 2 of reaction sequence 3.
10. alpha-D-Glucose 6-phosphate <=> beta-D-Glucose 6-phosphate (R02739, EC 5.1.3.15, 5.3.1.9). Catalysed by glucose-6-phosphate 1-epimerase: QQ658_13415; glucose-6-phosphate isomerase: pgi.

Reaction sequence 37 (genes listed for only part of it):
1. Uroporphyrinogen III <=> Precorrin 2. Reaction R03194 (cobA, QQ658_11005), as in step 6 of reaction sequence 7.
2. Precorrin 2 <=> Precorrin 3A. S-Adenosyl-L-methionine + Precorrin 2 <=> S-Adenosyl-L-homocysteine + Precorrin 3A + H+ (R03948, EC 2.1.1.130). Catalysed by precorrin-2/cobalt-factor-2 C20-methyltransferase: cobI.
3. Precorrin 3A <=> Precorrin 3B. Reaction R05217. No gene is listed for this step.
4. Precorrin 3B <=> Precorrin 4. S-Adenosyl-L-methionine + Precorrin 3B <=> S-Adenosyl-L-homocysteine + Precorrin 4 (R05180, EC 2.1.1.131). Catalysed by cobalt-precorrin 5A hydrolase / cobalt-factor III methyltransferase / precorrin-3B C17-methyltransferase: cobJ.
5. Precorrin 4 <=> Precorrin 5. S-Adenosyl-L-methionine + Precorrin 4 <=> S-Adenosyl-L-homocysteine + Precorrin 5 (R05181, EC 2.1.1.133). Catalysed by precorrin-4/cobalt-precorrin-4 C11-methyltransferase: cobM.
6. Precorrin 5 <=> Precorrin 6X. Precorrin 6X + Acetate + S-Adenosyl-L-homocysteine <=> Precorrin 5 + S-Adenosyl-L-methionine + H2O (R05219, EC 2.1.1.152). Catalysed by precorrin-6A synthase: cobF (QQ658_11890).
7. Precorrin 6X <=> Precorrin 6Y. Precorrin 6Y + NADP+ <=> Precorrin 6X + NADPH + H+ (R05150, EC 1.3.1.54). Catalysed by precorrin-6A/cobalt-precorrin-6A reductase: QQ658_11835.
8. Precorrin 6Y <=> Precorrin 8X. 2 S-Adenosyl-L-methionine + Precorrin 6Y <=> 2 S-Adenosyl-L-homocysteine + Precorrin 8X + CO2 (R05149, EC 2.1.1.132). Catalysed by precorrin-6B C5,15-methyltransferase / cobalt-precorrin-6B C5,C15-methyltransferase: cbiE.
9. Precorrin 8X <=> Hydrogenobyrinate (R05177, EC 5.4.99.61). Catalysed by precorrin-8X/cobalt-precorrin-8 methylmutase: QQ658_11870.
10. Hydrogenobyrinate <=> Hydrogenobyrinate a,c diamide. Hydrogenobyrinate + 2 L-Glutamine + 2 ATP + 2 H2O <=> Hydrogenobyrinate a,c diamide + 2 Orthophosphate + 2 L-Glutamate + 2 ADP (R05224, EC 6.3.5.9). Catalysed by cobyrinic acid a,c-diamide synthase: QQ658_11820.
11. Hydrogenobyrinate a,c diamide <=> Cob(II)yrinate a,c diamide. Reaction R05227. No gene is listed for this step.

Reaction sequence 38:
1. ADP <=> dADP. dADP + Thioredoxin disulfide + H2O <=> Thioredoxin + ADP (R02017, EC 1.17.4.1). Catalysed by ribonucleoside-diphosphate reductase alpha chain: QQ658_04700.
2. dADP <=> dATP. ATP + dADP <=> ADP + dATP (R01137, EC 2.7.4.6). Catalysed by nucleoside-diphosphate kinase: ndk.
3. New starting compound: GDP <=> dGDP. dGDP + Thioredoxin disulfide + H2O <=> GDP + Thioredoxin (R02019, EC 1.17.4.1). Catalysed by ribonucleoside-diphosphate reductase alpha chain: QQ658_04700.
4. dGDP <=> dGTP. ATP + dGDP <=> ADP + dGTP (R01857, EC 2.7.4.6). Catalysed by nucleoside-diphosphate kinase: ndk.
5. New starting compound: CDP <=> dCDP. dCDP + Thioredoxin disulfide + H2O <=> Thioredoxin + CDP (R02024, EC 1.17.4.1). Catalysed by ribonucleoside-diphosphate reductase alpha chain: QQ658_04700.
6. dCDP <=> dCTP. ATP + dCDP <=> ADP + dCTP (R02326, EC 2.7.4.6). Catalysed by nucleoside-diphosphate kinase: ndk.
7. New starting compound: UDP <=> dUDP. dUDP + Thioredoxin disulfide + H2O <=> Thioredoxin + UDP (R02018, EC 1.17.4.1). Catalysed by ribonucleoside-diphosphate reductase alpha chain: QQ658_04700.
8. dUDP <=> dUTP. ATP + dUDP <=> ADP + dUTP (R02331, EC 2.7.4.6). Catalysed by nucleoside-diphosphate kinase: ndk.

Reaction sequence 39 (genes listed for only part of it):
1. Oxaloacetate <=> Phosphoenolpyruvate. GTP + Oxaloacetate <=> GDP + Phosphoenolpyruvate + CO2 (R00431, EC 4.1.1.32). Catalysed by phosphoenolpyruvate carboxykinase (GTP): QQ658_01355. Alternatively: ITP + Oxaloacetate <=> IDP + Phosphoenolpyruvate + CO2 (R00726, EC 4.1.1.32). Catalysed by phosphoenolpyruvate carboxykinase (GTP): QQ658_01355.
2. Phosphoenolpyruvate <=> 2-Phospho-D-glycerate. Reaction R00658 (eno), as in step 9 of reaction sequence 3.
3. 2-Phospho-D-glycerate <=> 3-Phospho-D-glycerate. Reaction R01518 (QQ658_12370), as in step 8 of reaction sequence 3.
4. 3-Phospho-D-glycerate <=> 3-Phospho-D-glyceroyl phosphate. Reaction R01512 (QQ658_08750), as in step 7 of reaction sequence 3.
5. 3-Phospho-D-glyceroyl phosphate <=> D-Glyceraldehyde 3-phosphate. Reaction R01061 (gap), as in step 6 of reaction sequence 3.
6. D-Glyceraldehyde 3-phosphate <=> Glycerone phosphate. Reaction R01015 (tpiA, QQ658_12325), as in step 5 of reaction sequence 3.
7. Glycerone phosphate + D-Glyceraldehyde 3-phosphate <=> D-Fructose 1,6-bisphosphate. Reaction R01068 (QQ658_13530, QQ658_02440, fbaA), as in step 4 of reaction sequence 3.
8. D-Fructose 1,6-bisphosphate <=> D-Fructose 6-phosphate. Reaction R00762. No gene is listed for this step.

Reaction sequence 40 (genes listed for only part of it):
1. D-Glyceraldehyde 3-phosphate + Pyruvate <=> 1-Deoxy-D-xylulose 5-phosphate. Pyruvate + D-Glyceraldehyde 3-phosphate <=> 1-Deoxy-D-xylulose 5-phosphate + CO2 (R05636, EC 2.2.1.7). Catalysed by 1-deoxy-D-xylulose-5-phosphate synthase: dxs (QQ658_07530).
2. 1-Deoxy-D-xylulose 5-phosphate <=> 2-C-Methyl-D-erythritol 4-phosphate. 2-C-Methyl-D-erythritol 4-phosphate + NADP+ <=> 1-Deoxy-D-xylulose 5-phosphate + NADPH + H+ (R05688, EC 1.1.1.267). Catalysed by 1-deoxy-D-xylulose-5-phosphate reductoisomerase: dxr (QQ658_00305).
3. 2-C-Methyl-D-erythritol 4-phosphate <=> 4-(Cytidine 5'-diphospho)-2-C-methyl-D-erythritol. 2-C-Methyl-D-erythritol 4-phosphate + CTP <=> 4-(Cytidine 5'-diphospho)-2-C-methyl-D-erythritol + Diphosphate (R05633, EC 2.7.7.60). Catalysed by 2-C-methyl-D-erythritol 4-phosphate cytidylyltransferase: ispD (QQ658_12315).
4. 4-(Cytidine 5'-diphospho)-2-C-methyl-D-erythritol <=> 2-Phospho-4-(cytidine 5'-diphospho)-2-C-methyl-D-erythritol. 4-(Cytidine 5'-diphospho)-2-C-methyl-D-erythritol + ATP <=> 2-Phospho-4-(cytidine 5'-diphospho)-2-C-methyl-D-erythritol + ADP (R05634, EC 2.7.1.148). Catalysed by 4-diphosphocytidyl-2-C-methyl-D-erythritol kinase: QQ658_01220.
5. 2-Phospho-4-(cytidine 5'-diphospho)-2-C-methyl-D-erythritol <=> 2-C-Methyl-D-erythritol 2,4-cyclodiphosphate. 2-Phospho-4-(cytidine 5'-diphospho)-2-C-methyl-D-erythritol <=> 2-C-Methyl-D-erythritol 2,4-cyclodiphosphate + CMP (R05637, EC 4.6.1.12). Catalysed by 2-C-methyl-D-erythritol 2,4-cyclodiphosphate synthase: ispF (QQ658_12310).
6. 2-C-Methyl-D-erythritol 2,4-cyclodiphosphate <=> 1-Hydroxy-2-methyl-2-butenyl 4-diphosphate. 2-C-Methyl-D-erythritol 2,4-cyclodiphosphate + 2 Reduced ferredoxin <=> 1-Hydroxy-2-methyl-2-butenyl 4-diphosphate + H2O + 2 Oxidized ferredoxin (R08689, EC 1.17.7.1). Catalysed by (E)-4-hydroxy-3-methylbut-2-enyl-diphosphate synthase: ispG (QQ658_08550). Alternatively: 1-Hydroxy-2-methyl-2-butenyl 4-diphosphate + H2O + Oxidized flavodoxin <=> 2-C-Methyl-D-erythritol 2,4-cyclodiphosphate + Reduced flavodoxin (R10859, EC 1.17.7.3). Catalysed by (E)-4-hydroxy-3-methylbut-2-enyl-diphosphate synthase: ispG.
7. 1-Hydroxy-2-methyl-2-butenyl 4-diphosphate <=> Isopentenyl diphosphate. 1-Hydroxy-2-methyl-2-butenyl 4-diphosphate + 2 Reduced ferredoxin + 2 H+ <=> Isopentenyl diphosphate + 2 Oxidized ferredoxin + H2O (R05884, EC 1.17.7.4). Catalysed by 4-hydroxy-3-methylbut-2-en-1-yl diphosphate reductase: QQ658_10040.
8. Isopentenyl diphosphate <=> Dimethylallyl diphosphate. Reaction R01123. No gene is listed for this step.

Reaction sequence 41:
1. L-Glutamine <=> Carbamoyl phosphate. 2 ATP + L-Glutamine + HCO3- + H2O <=> 2 ADP + Orthophosphate + L-Glutamate + Carbamoyl phosphate (R00575, EC 6.3.5.5). Catalysed by carbamoyl-phosphate synthase large subunit: carB (QQ658_06025); carbamoyl-phosphate synthase small subunit: carA (QQ658_06020).
2. Carbamoyl phosphate <=> N-Carbamoyl-L-aspartate. Carbamoyl phosphate + L-Aspartate <=> Orthophosphate + N-Carbamoyl-L-aspartate (R01397, EC 2.1.3.2). Catalysed by aspartate carbamoyltransferase catalytic subunit: pyrB (QQ658_09895).
3. N-Carbamoyl-L-aspartate <=> (S)-Dihydroorotate. (S)-Dihydroorotate + H2O <=> N-Carbamoyl-L-aspartate (R01993, EC 3.5.2.3). Catalysed by dihydroorotase: QQ658_03710.
4. (S)-Dihydroorotate <=> Orotate. (S)-Dihydroorotate + Fumarate <=> Orotate + Succinate (R01867, EC 1.3.98.1). Catalysed by dihydroorotate dehydrogenase (fumarate): QQ658_02755, QQ658_12810. Alternatively: (S)-Dihydroorotate + Quinone <=> Orotate + Hydroquinone (R01868, EC 1.3.5.2). Catalysed by dihydroorotate dehydrogenase: QQ658_06030.
5. Orotate + 5-Phospho-alpha-D-ribose 1-diphosphate <=> Orotidine 5'-phosphate. Orotidine 5'-phosphate + Diphosphate <=> Orotate + 5-Phospho-alpha-D-ribose 1-diphosphate (R01870, EC 2.4.2.10). Catalysed by orotate phosphoribosyltransferase: pyrE (QQ658_12570).
6. Orotidine 5'-phosphate <=> UMP. Orotidine 5'-phosphate <=> UMP + CO2 (R00965, EC 4.1.1.23). Catalysed by orotidine-5'-phosphate decarboxylase: pyrF (QQ658_06035).

Reaction sequence 42 (genes listed for only part of it):
1. Chorismate <=> Isochorismate (R01717, EC 5.4.4.2). Catalysed by menaquinone-specific isochorismate synthase: QQ658_01795.
2. Isochorismate <=> 2-Succinyl-5-enolpyruvyl-6-hydroxy-3-cyclohexene-1-carboxylate. Isochorismate + 2-Oxoglutarate <=> 2-Succinyl-5-enolpyruvyl-6-hydroxy-3-cyclohexene-1-carboxylate + CO2 (R08165, EC 2.2.1.9). Catalysed by 2-succinyl-5-enolpyruvyl-6-hydroxy-3-cyclohexene-1-carboxylate synthase: QQ658_01755.
3. 2-Succinyl-5-enolpyruvyl-6-hydroxy-3-cyclohexene-1-carboxylate <=> (1R,6R)-6-Hydroxy-2-succinylcyclohexa-2,4-diene-1-carboxylate. Reaction R08166. No gene is listed for this step.
4. (1R,6R)-6-Hydroxy-2-succinylcyclohexa-2,4-diene-1-carboxylate <=> 2-Succinylbenzoate. 2-Succinylbenzoate + H2O <=> (1R,6R)-6-Hydroxy-2-succinylcyclohexa-2,4-diene-1-carboxylate (R04031, EC 4.2.1.113). Catalysed by o-succinylbenzoate synthase: QQ658_01750.
5. 2-Succinylbenzoate <=> 2-Succinylbenzoyl-CoA. ATP + 2-Succinylbenzoate + CoA <=> AMP + Diphosphate + 2-Succinylbenzoyl-CoA (R04030, EC 6.2.1.26). Catalysed by o-succinylbenzoate---CoA ligase: QQ658_01740.
6. 2-Succinylbenzoyl-CoA <=> 1,4-Dihydroxy-2-naphthoyl-CoA. 2-Succinylbenzoyl-CoA <=> 1,4-Dihydroxy-2-naphthoyl-CoA + H2O (R07263, EC 4.1.3.36). Catalysed by naphthoate synthase: QQ658_14770.
7. 1,4-Dihydroxy-2-naphthoyl-CoA <=> 1,4-Dihydroxy-2-naphthoate. Reaction R07262. No gene is listed for this step.
8. 1,4-Dihydroxy-2-naphthoate + all-trans-Polyprenyl diphosphate <=> Demethylmenaquinol. all-trans-Polyprenyl diphosphate + 1,4-Dihydroxy-2-naphthoate <=> Demethylmenaquinol + Diphosphate + CO2 (R10757, EC 2.5.1.74). Catalysed by 1,4-dihydroxy-2-naphthoate polyprenyltransferase: QQ658_01745.
9. Demethylmenaquinol <=> Menaquinol. Demethylmenaquinol + S-Adenosyl-L-methionine <=> Menaquinol + S-Adenosyl-L-homocysteine (R09736, EC 2.1.1.163). Catalysed by demethylmenaquinone methyltransferase / 2-methoxy-6-polyprenyl-1,4-benzoquinol methylase: QQ658_01765.

Reaction sequence 43:
1. L-Glutamate <=> L-Glutamyl-tRNA(Glu). tRNA(Glu) + L-Glutamate + ATP <=> L-Glutamyl-tRNA(Glu) + Diphosphate + AMP (R05578, EC 6.1.1.17). Catalysed by glutamyl-tRNA synthetase: gltX (QQ658_02105), gluQRS (QQ658_07985).
2. L-Glutamyl-tRNA(Glu) <=> (S)-4-Amino-5-oxopentanoate. Reaction R04109 (QQ658_11935), as in step 1 of reaction sequence 7.

This pathway is Metabolic pathways - Propionimicrobium sp. PCR01-08-3.
KEGG pathway prop01100
